Microbial metabolism in diverse environments - Meleagris gallopavo (turkey)
KEGG pathway mgp01120
Organism: Meleagris gallopavo (turkey) (Eukaryotes > Animals > Birds > Galliformes)
Derived from the reference map by orthology, which does not show that the pathway is active here.
Class: Pathway map

## Pentose phosphate pathway (Pentose phosphate cycle) (module M00004, complete in this genome)
Step 1: beta-D-Glucose 6-phosphate <=> D-Glucono-1,5-lactone 6-phosphate. beta-D-Glucose 6-phosphate + NADP+ <=> D-Glucono-1,5-lactone 6-phosphate + NADPH + H+ (R02736, EC 1.1.1.363, 1.1.1.49). Catalysed by hexose-6-phosphate dehydrogenase: H6PD (100545189).
Step 2: D-Glucono-1,5-lactone 6-phosphate <=> 6-Phospho-D-gluconate. D-Glucono-1,5-lactone 6-phosphate + H2O <=> 6-Phospho-D-gluconate (R02035, EC 3.1.1.31). Catalysed by 6-phosphogluconolactonase: PGLS (100543746).
Step 3: 6-Phospho-D-gluconate <=> D-Ribulose 5-phosphate. 6-Phospho-D-gluconate + NADP+ <=> D-Ribulose 5-phosphate + CO2 + NADPH + H+ (R01528, EC 1.1.1.44). Catalysed by 6-phosphogluconate dehydrogenase: PGD (104914120). Alternatively: 6-Phospho-D-gluconate + NAD+ <=> D-Ribulose 5-phosphate + CO2 + NADH + H+ (R10221, EC 1.1.1.343). Catalysed by 6-phosphogluconate dehydrogenase: PGD.
Step 4: D-Ribulose 5-phosphate <=> D-Xylulose 5-phosphate (R01529, EC 5.1.3.1). Catalysed by ribulose-phosphate 3-epimerase: RPE (104911631).
Step 5: From the product of step 3: D-Ribulose 5-phosphate <=> D-Ribose 5-phosphate. D-Ribose 5-phosphate <=> D-Ribulose 5-phosphate (R01056, EC 5.3.1.6). Catalysed by ribose 5-phosphate isomerase A: RPIA (100538675).
Step 6: D-Ribose 5-phosphate + D-Xylulose 5-phosphate <=> Sedoheptulose 7-phosphate + D-Glyceraldehyde 3-phosphate. Sedoheptulose 7-phosphate + D-Glyceraldehyde 3-phosphate <=> D-Ribose 5-phosphate + D-Xylulose 5-phosphate (R01641, EC 2.2.1.1). Catalysed by transketolase: TKT (100545441).
Step 7: Sedoheptulose 7-phosphate + D-Glyceraldehyde 3-phosphate <=> D-Erythrose 4-phosphate + D-Fructose 6-phosphate (R08575, EC 2.2.1.2). Catalysed by transaldolase: TALDO1 (100543617).
Step 8: D-Erythrose 4-phosphate + D-Xylulose 5-phosphate <=> D-Fructose 6-phosphate + D-Glyceraldehyde 3-phosphate. D-Fructose 6-phosphate + D-Glyceraldehyde 3-phosphate <=> D-Erythrose 4-phosphate + D-Xylulose 5-phosphate (R01067, EC 2.2.1.1). Catalysed by transketolase: TKT.
Step 9: D-Fructose 6-phosphate <=> alpha-D-Glucose 6-phosphate. alpha-D-Glucose 6-phosphate <=> D-Fructose 6-phosphate (R13199, EC 5.3.1.9). Catalysed by glucose-6-phosphate isomerase: GPI (100543322).
Step 10: alpha-D-Glucose 6-phosphate <=> beta-D-Glucose 6-phosphate (R02739, EC 5.3.1.9). Catalysed by glucose-6-phosphate isomerase: GPI.

## Reductive pentose phosphate cycle (Calvin cycle) (module M00165, partly present)
Step 1: CO2 + D-Ribulose 1,5-bisphosphate <=> 3-Phospho-D-glycerate. Reaction R00024. No gene is listed for this step.
Step 2: 3-Phospho-D-glycerate <=> 3-Phospho-D-glyceroyl phosphate. ATP + 3-Phospho-D-glycerate <=> ADP + 3-Phospho-D-glyceroyl phosphate (R01512, EC 2.7.2.3). Catalysed by phosphoglycerate kinase: PGK1 (100550807).
Step 3: 3-Phospho-D-glyceroyl phosphate <=> D-Glyceraldehyde 3-phosphate. D-Glyceraldehyde 3-phosphate + Orthophosphate + NAD+ <=> 3-Phospho-D-glyceroyl phosphate + NADH + H+ (R01061, EC 1.2.1.12). Catalysed by glyceraldehyde 3-phosphate dehydrogenase (phosphorylating): GAPDH (100303685).
Step 4: D-Glyceraldehyde 3-phosphate <=> Glycerone phosphate (R01015, EC 5.3.1.1). Catalysed by triosephosphate isomerase (TIM): TPI1 (100548630).
Step 5: D-Glyceraldehyde 3-phosphate + Glycerone phosphate <=> D-Fructose 1,6-bisphosphate. D-Fructose 1,6-bisphosphate <=> Glycerone phosphate + D-Glyceraldehyde 3-phosphate (R01068, EC 4.1.2.13). Catalysed by fructose-bisphosphate aldolase, class I: ALDOB (100538763), ALDOC (100540715).
Step 6: D-Fructose 1,6-bisphosphate <=> D-Fructose 6-phosphate. D-Fructose 1,6-bisphosphate + H2O <=> D-Fructose 6-phosphate + Orthophosphate (R00762, EC 3.1.3.11). Catalysed by fructose-1,6-bisphosphatase I: 100546836, 100546989.
Step 7: D-Fructose 6-phosphate + D-Glyceraldehyde 3-phosphate <=> D-Erythrose 4-phosphate + D-Xylulose 5-phosphate. Reaction R01067 (TKT), as in step 8 of module M00004.
Step 8: D-Erythrose 4-phosphate + Glycerone phosphate <=> Sedoheptulose 1,7-bisphosphate. Sedoheptulose 1,7-bisphosphate <=> Glycerone phosphate + D-Erythrose 4-phosphate (R01829, EC 4.1.2.13). Catalysed by fructose-bisphosphate aldolase, class I: ALDOB, ALDOC.
Step 9: From the product of step 7: D-Erythrose 4-phosphate + D-Fructose 6-phosphate <=> Sedoheptulose 7-phosphate + D-Glyceraldehyde 3-phosphate. Reaction R08575 (TALDO1), as in step 7 of module M00004.
Step 10: From the product of step 8: Sedoheptulose 1,7-bisphosphate <=> Sedoheptulose 7-phosphate. Reaction R01845. No gene is listed for this step.
Step 11: Sedoheptulose 7-phosphate + D-Glyceraldehyde 3-phosphate <=> D-Ribose 5-phosphate + D-Xylulose 5-phosphate. Reaction R01641 (TKT), as in step 6 of module M00004.
Step 12: D-Ribose 5-phosphate <=> D-Ribulose 5-phosphate. Reaction R01056 (RPIA), as in step 5 of module M00004.
Step 13: From the product of step 11: D-Xylulose 5-phosphate <=> D-Ribulose 5-phosphate. Reaction R01529 (RPE), as in step 4 of module M00004.
Step 14: D-Ribulose 5-phosphate <=> D-Ribulose 1,5-bisphosphate. Reaction R01523. No gene is listed for this step.

## Further reactions
Acetyl-CoA <=> Malonyl-CoA. ATP + Acetyl-CoA + HCO3- <=> ADP + Orthophosphate + Malonyl-CoA (R00742, EC 6.4.1.2). Catalysed by acetyl-CoA carboxylase / biotin carboxylase 2: ACACB (100539060); acetyl-CoA carboxylase / biotin carboxylase 1: ACACA (100544832).
3-Hydroxypropionyl-CoA <=> Propenoyl-CoA. 3-Hydroxypropionyl-CoA <=> Propenoyl-CoA + H2O (R03045, EC 4.2.1.17). Catalysed by enoyl-CoA hydratase: ECHS1 (100541406); enoyl-CoA hydratase / 3-hydroxyacyl-CoA dehydrogenase / 3,2-trans-enoyl-CoA isomerase: EHHADH (100551164); enoyl-CoA hydratase / long-chain 3-hydroxyacyl-CoA dehydrogenase: HADHA (100548080).
Propanoyl-CoA <=> (S)-Methylmalonyl-CoA. ATP + Propanoyl-CoA + HCO3- <=> ADP + Orthophosphate + (S)-Methylmalonyl-CoA (R01859, EC 6.4.1.3). Catalysed by propionyl-CoA carboxylase alpha subunit: PCCA (100541237); propionyl-CoA carboxylase beta subunit: PCCB (100550247).
(S)-Methylmalonyl-CoA <=> (R)-Methylmalonyl-CoA. (R)-Methylmalonyl-CoA <=> (S)-Methylmalonyl-CoA (R02765, EC 5.1.99.1). Catalysed by methylmalonyl-CoA/ethylmalonyl-CoA epimerase: MCEE (100542286).
(R)-Methylmalonyl-CoA <=> Succinyl-CoA (R00833, EC 5.4.99.2). Catalysed by methylmalonyl-CoA mutase: MMUT (100549048).
Succinate <=> Fumarate. Quinone + Succinate <=> Hydroquinone + Fumarate (R02164, EC 1.3.5.1). Catalysed by succinate dehydrogenase (ubiquinone) flavoprotein subunit: SDHA (100546340); succinate dehydrogenase (ubiquinone) iron-sulfur subunit: SDHB (100543850); succinate dehydrogenase (ubiquinone) cytochrome b560 subunit: SDHC (100548835); succinate dehydrogenase (ubiquinone) membrane anchor subunit: SDHD (104909347).
Fumarate <=> (S)-Malate. (S)-Malate <=> Fumarate + H2O (R01082, EC 4.2.1.2). Catalysed by fumarate hydratase, class II: FH (100546184).
Crotonoyl-CoA <=> (S)-3-Hydroxybutanoyl-CoA. (S)-3-Hydroxybutanoyl-CoA <=> Crotonoyl-CoA + H2O (R03026, EC 4.2.1.17). Catalysed by enoyl-CoA hydratase: ECHS1; enoyl-CoA hydratase / 3-hydroxyacyl-CoA dehydrogenase / 3,2-trans-enoyl-CoA isomerase: EHHADH; enoyl-CoA hydratase / long-chain 3-hydroxyacyl-CoA dehydrogenase: HADHA.
(S)-3-Hydroxybutanoyl-CoA <=> Acetoacetyl-CoA. (S)-3-Hydroxybutanoyl-CoA + NAD+ <=> Acetoacetyl-CoA + NADH + H+ (R01975, EC 1.1.1.35). Catalysed by 3-hydroxyacyl-CoA dehydrogenase: HADH (100542994); enoyl-CoA hydratase / 3-hydroxyacyl-CoA dehydrogenase / 3,2-trans-enoyl-CoA isomerase: EHHADH.
Acetoacetyl-CoA <=> Acetyl-CoA. 2 Acetyl-CoA <=> CoA + Acetoacetyl-CoA (R00238, EC 2.3.1.9). Catalysed by acetyl-CoA C-acetyltransferase: ACAT2 (100550534), ACAT1 (109365384).
Oxaloacetate <=> (S)-Malate. (S)-Malate + NAD+ <=> Oxaloacetate + NADH + H+ (R00342, EC 1.1.1.37). Catalysed by malate dehydrogenase: MDH1 (100539955); malate dehydrogenase: MDH2 (100544516).
2-Oxoglutarate <=> Isocitrate. Isocitrate + NADP+ <=> 2-Oxoglutarate + CO2 + NADPH + H+ (R00267, EC 1.1.1.42). Catalysed by isocitrate dehydrogenase: IDH1 (100543780), IDH2 (100550980).
Isocitrate <=> cis-Aconitate. Isocitrate <=> cis-Aconitate + H2O (R01900, EC 4.2.1.3). Catalysed by aconitate hydratase: ACO1 (100544784), ACO2 (100546629).
cis-Aconitate <=> Citrate. Citrate <=> cis-Aconitate + H2O (R01325, EC 4.2.1.3). Catalysed by aconitate hydratase: ACO1, ACO2.
Citrate <=> Acetyl-CoA. ATP + Citrate + CoA <=> ADP + Orthophosphate + Acetyl-CoA + Oxaloacetate (R00352, EC 2.3.3.8). Catalysed by ATP citrate (pro-S)-lyase: ACLY (100544111).
(2S)-Ethylmalonyl-CoA <=> (2R)-Ethylmalonyl-CoA (R09979, EC 5.1.99.1). Catalysed by methylmalonyl-CoA/ethylmalonyl-CoA epimerase: MCEE.
Oxaloacetate + Acetyl-CoA <=> Citrate. Citrate + CoA <=> Acetyl-CoA + H2O + Oxaloacetate (R00351, EC 2.3.3.1). Catalysed by citrate synthase: CS (100541642).
Isocitrate <=> Oxalosuccinate. Isocitrate + NADP+ <=> Oxalosuccinate + NADPH + H+ (R01899, EC 1.1.1.42). Catalysed by isocitrate dehydrogenase: IDH1, IDH2.
Oxalosuccinate <=> 2-Oxoglutarate. Oxalosuccinate <=> 2-Oxoglutarate + CO2 (R00268, EC 1.1.1.42). Catalysed by isocitrate dehydrogenase: IDH1, IDH2.
2-Oxoglutarate <=> L-Glutamate. L-Glutamate + NADP+ + H2O <=> 2-Oxoglutarate + Ammonia + NADPH + H+ (R00248, EC 1.4.1.3). Catalysed by glutamate dehydrogenase (NAD(P)+): GLUD1 (100545431).
Glutaryl-CoA <=> Crotonoyl-CoA. Glutaryl-CoA + Electron-transferring flavoprotein <=> Crotonoyl-CoA + Reduced electron-transferring flavoprotein + CO2 (R02488, EC 1.3.8.6). Catalysed by glutaryl-CoA dehydrogenase: GCDH (104915954), 104916895.
L-2-Aminoadipate <=> 2-Oxoadipate. L-2-Aminoadipate + 2-Oxoglutarate <=> 2-Oxoadipate + L-Glutamate (R01939, EC 2.6.1.39). Catalysed by kynurenine/2-aminoadipate aminotransferase: AADAT (100539859).
Glycine <=> L-Serine. 5,10-Methylenetetrahydrofolate + Glycine + H2O <=> Tetrahydrofolate + L-Serine (R00945, EC 2.1.2.1). Catalysed by glycine hydroxymethyltransferase: SHMT1 (100545847), SHMT2 (104916864).
L-Serine <=> Hydroxypyruvate. L-Serine + Glyoxylate <=> Hydroxypyruvate + Glycine (R00588, EC 2.6.1.45). Catalysed by alanine-glyoxylate transaminase / serine-glyoxylate transaminase / serine-pyruvate transaminase: AGXT (100543344).
Hydroxypyruvate <=> D-Glycerate. D-Glycerate + NAD+ <=> Hydroxypyruvate + NADH + H+ (R01388, EC 1.1.1.81). Catalysed by glyoxylate/hydroxypyruvate reductase: GRHPR (100549242).
D-Glycerate <=> 2-Phospho-D-glycerate. D-Glycerate + ATP <=> 2-Phospho-D-glycerate + ADP (R08572, EC 2.7.1.165). Catalysed by glycerate 2-kinase: GLYCTK (100549635).
2-Phospho-D-glycerate <=> Phosphoenolpyruvate. 2-Phospho-D-glycerate <=> Phosphoenolpyruvate + H2O (R00658, EC 4.2.1.11). Catalysed by enolase 1/2/3: ENO2 (100540825), ENO1 (100543180).
5-Carboxy-2-pentenoyl-CoA <=> (3S)-3-Hydroxyadipyl-CoA. 5-Carboxy-2-pentenoyl-CoA + H2O <=> (3S)-3-Hydroxyadipyl-CoA (R06942, EC 4.2.1.17). Catalysed by enoyl-CoA hydratase: ECHS1; enoyl-CoA hydratase / 3-hydroxyacyl-CoA dehydrogenase / 3,2-trans-enoyl-CoA isomerase: EHHADH; enoyl-CoA hydratase / long-chain 3-hydroxyacyl-CoA dehydrogenase: HADHA.
(3S)-3-Hydroxyadipyl-CoA <=> 3-Oxoadipyl-CoA. (3S)-3-Hydroxyadipyl-CoA + NAD+ <=> 3-Oxoadipyl-CoA + NADH + H+ (R06941, EC 1.1.1.35). Catalysed by 3-hydroxyacyl-CoA dehydrogenase: HADH; enoyl-CoA hydratase / 3-hydroxyacyl-CoA dehydrogenase / 3,2-trans-enoyl-CoA isomerase: EHHADH.
Oxaloacetate <=> L-Aspartate. L-Aspartate + 2-Oxoglutarate <=> Oxaloacetate + L-Glutamate (R00355, EC 2.6.1.1). Catalysed by aspartate aminotransferase, cytoplasmic: GOT1 (100546713); aspartate aminotransferase, mitochondrial: GOT2 (100547588).
Pyruvate <=> L-Alanine. L-Alanine + 2-Oxoglutarate <=> Pyruvate + L-Glutamate (R00258, EC 2.6.1.2). Catalysed by alanine transaminase: GPT2 (100550762).
Acetate <=> Acetyl-CoA. ATP + Acetate + CoA <=> AMP + Diphosphate + Acetyl-CoA (R00235, EC 6.2.1.1). Catalysed by acetyl-CoA synthetase: ACSS1 (100538464), LOC100541607 (100541607), ACSS2 (100542964).
Formate + Tetrahydrofolate <=> 10-Formyltetrahydrofolate. Tetrahydrofolate + Formate + ATP <=> ADP + Orthophosphate + 10-Formyltetrahydrofolate (R00943, EC 6.3.4.3). Catalysed by methylenetetrahydrofolate dehydrogenase (NADP+) / methenyltetrahydrofolate cyclohydrolase / formyltetrahydrofolate synthetase: MTHFD1 (100542376).
10-Formyltetrahydrofolate <=> 5,10-Methenyltetrahydrofolate. 5,10-Methenyltetrahydrofolate + H2O <=> 10-Formyltetrahydrofolate + H+ (R01655, EC 3.5.4.9). Catalysed by methylenetetrahydrofolate dehydrogenase (NADP+) / methenyltetrahydrofolate cyclohydrolase / formyltetrahydrofolate synthetase: MTHFD1.
5,10-Methenyltetrahydrofolate <=> 5,10-Methylenetetrahydrofolate. 5,10-Methylenetetrahydrofolate + NADP+ <=> 5,10-Methenyltetrahydrofolate + NADPH (R01220, EC 1.5.1.5). Catalysed by methylenetetrahydrofolate dehydrogenase (NADP+) / methenyltetrahydrofolate cyclohydrolase / formyltetrahydrofolate synthetase: MTHFD1.
(2R)-3-Sulfolactate <=> 3-Sulfopyruvate. (2R)-3-Sulfolactate + NAD+ <=> 3-Sulfopyruvate + NADH + H+ (R07136, EC 1.1.1.37). Catalysed by malate dehydrogenase: MDH1; malate dehydrogenase: MDH2.
3-Oxopropanoate <=> Acetyl-CoA. 3-Oxopropanoate + CoA + NAD+ <=> Acetyl-CoA + CO2 + NADH + H+ (R00705, EC 1.2.1.18, 1.2.1.27). Catalysed by malonate-semialdehyde dehydrogenase (acetylating) / methylmalonate-semialdehyde dehydrogenase: ALDH6A1 (100541149).
3-Oxopropanoate <=> Acetyl-CoA. 3-Oxopropanoate + CoA + NADP+ <=> Acetyl-CoA + CO2 + NADPH + H+ (R00706, EC 1.2.1.18). Catalysed by malonate-semialdehyde dehydrogenase (acetylating) / methylmalonate-semialdehyde dehydrogenase: ALDH6A1.
Glycerone <=> Glycerone phosphate. ATP + Glycerone <=> ADP + Glycerone phosphate (R01011, EC 2.7.1.29). Catalysed by triose/dihydroxyacetone kinase / FAD-AMP lyase (cyclizing): TKFC (100538423).
D-Fructose 6-phosphate <=> D-Fructose 1,6-bisphosphate. ATP + D-Fructose 6-phosphate <=> ADP + D-Fructose 1,6-bisphosphate (R00756, EC 2.7.1.11). Catalysed by 6-phosphofructokinase 1: PFKL (100540026), PFKM (100547454), PFKP (100549777), 104911398.
(S)-Malate <=> Pyruvate + CO2. (S)-Malate + NADP+ <=> Pyruvate + CO2 + NADPH + H+ (R00216, EC 1.1.1.40). Catalysed by malate dehydrogenase (oxaloacetate-decarboxylating)(NADP+): ME1 (100125332), ME3 (100538617).
Sulfate <=> Adenylyl sulfate. ATP + Sulfate <=> Diphosphate + Adenylyl sulfate (R00529, EC 2.7.7.4). Catalysed by 3'-phosphoadenosine 5'-phosphosulfate synthase: PAPSS2 (100540947), PAPSS1 (100543301).
Adenylyl sulfate <=> 3'-Phosphoadenylyl sulfate. ATP + Adenylyl sulfate <=> ADP + 3'-Phosphoadenylyl sulfate (R00509, EC 2.7.1.25). Catalysed by 3'-phosphoadenosine 5'-phosphosulfate synthase: PAPSS2, PAPSS1.
Acetaldehyde <=> Acetate. Acetaldehyde + NAD+ + H2O <=> Acetate + NADH + H+ (R00710, EC 1.2.1.3). Catalysed by aldehyde dehydrogenase (NAD+): ALDH3A2 (100547956), ALDH2 (100548356); aldehyde dehydrogenase family 9 member A1: ALDH9A1 (100546048); aldehyde dehydrogenase family 7 member A1: ALDH7A1 (104915364).
Acetaldehyde <=> Acetate. Acetaldehyde + NADP+ + H2O <=> Acetate + NADPH + H+ (R00711, EC 1.2.1.5). Catalysed by aldehyde dehydrogenase (NAD(P)+): 100548799, 100548954, 100549110.
Ethylene oxide <=> Ethylene glycol. Ethylene oxide + H2O <=> Ethylene glycol (R05842, EC 3.3.2.10). Catalysed by soluble epoxide hydrolase / lipid-phosphate phosphatase: EPHX2 (100550075).
Glycolate <=> Glyoxylate. Glycolate + NADP+ <=> Glyoxylate + NADPH + H+ (R00465, EC 1.1.1.79). Catalysed by glyoxylate/hydroxypyruvate reductase: GRHPR.
Glycolate <=> Glyoxylate. Glycolate + Oxygen <=> Glyoxylate + Hydrogen peroxide (R00475, EC 1.1.3.15). Catalysed by (S)-2-hydroxy-acid oxidase: HAO2 (100542667), HAO1 (100549762), HAO1 (104909557).
Succinate <=> Succinyl-CoA. ITP + Succinate + CoA <=> IDP + Orthophosphate + Succinyl-CoA (R00727, EC 6.2.1.4). Catalysed by succinyl-CoA synthetase alpha subunit: SUCLG1 (100538831); succinyl-CoA synthetase beta subunit: SUCLA2 (100548125), SUCLG2 (100550609).
Fumarate + Acetoacetate <=> 4-Fumarylacetoacetate. Acetoacetate + Fumarate <=> 4-Fumarylacetoacetate + H2O (R01364, EC 3.7.1.2). Catalysed by fumarylacetoacetase: FAH (100547797).
Pyruvate <=> Phosphoenolpyruvate. ATP + Pyruvate <=> ADP + Phosphoenolpyruvate (R00200, EC 2.7.1.40). Catalysed by pyruvate kinase: PKM (100541568).
Pyruvate <=> Acetyl-CoA. Pyruvate + CoA + NAD+ <=> Acetyl-CoA + CO2 + NADH + H+ (R00209, EC 1.2.1.104). Catalysed by pyruvate dehydrogenase E1 component subunit alpha: PDHA1 (100538565); pyruvate dehydrogenase E1 component subunit beta: PDHB (100545535); dihydrolipoyl dehydrogenase: DLD (100548628); pyruvate dehydrogenase E2 component (dihydrolipoyllysine-residue acetyltransferase): DLAT (100549645).
Succinate semialdehyde <=> Succinate. Succinate semialdehyde + NAD+ + H2O <=> Succinate + NADH + H+ (R00713, EC 1.2.1.24). Catalysed by succinate-semialdehyde dehydrogenase: ALDH5A1 (100546241).
Oxaloacetate <=> Phosphoenolpyruvate. GTP + Oxaloacetate <=> GDP + Phosphoenolpyruvate + CO2 (R00431, EC 4.1.1.32). Catalysed by phosphoenolpyruvate carboxykinase (GTP): PCK1 (100549136).
Oxaloacetate <=> Phosphoenolpyruvate. ITP + Oxaloacetate <=> IDP + Phosphoenolpyruvate + CO2 (R00726, EC 4.1.1.32). Catalysed by phosphoenolpyruvate carboxykinase (GTP): PCK1.
L-Glutamate <=> 2-Oxoglutarate. L-Glutamate + NAD+ + H2O <=> 2-Oxoglutarate + Ammonia + NADH + H+ (R00243, EC 1.4.1.3). Catalysed by glutamate dehydrogenase (NAD(P)+): GLUD1.
2-Oxoglutarate <=> Succinyl-CoA. 2-Oxoglutarate + CoA + NAD+ <=> Succinyl-CoA + CO2 + NADH + H+ (R08549, EC 1.2.1.105). Catalysed by 2-oxoglutarate dehydrogenase E1 component: OGDHL (100544817), OGDH (100549603); dihydrolipoyl dehydrogenase: DLD; 2-oxoglutarate dehydrogenase E2 component (dihydrolipoamide succinyltransferase): DLST (100542845).
L-Glutamate <=> 4-Aminobutanoate. L-Glutamate <=> 4-Aminobutanoate + CO2 (R00261, EC 4.1.1.15). Catalysed by glutamate decarboxylase: GAD1 (100541203), GAD2 (100542323), 104911775.
4-Aminobutanoate <=> Succinate semialdehyde. 4-Aminobutanoate + 2-Oxoglutarate <=> Succinate semialdehyde + L-Glutamate (R01648, EC 2.6.1.19). Catalysed by 4-aminobutyrate aminotransferase / (S)-3-amino-2-methylpropionate transaminase: ABAT (100549381).
L-Glutamate <=> L-Glutamyl-tRNA(Glu). tRNA(Glu) + L-Glutamate + ATP <=> L-Glutamyl-tRNA(Glu) + Diphosphate + AMP (R05578, EC 6.1.1.17). Catalysed by glutamyl-tRNA synthetase: EARS2 (100540187); bifunctional glutamyl/prolyl-tRNA synthetase: EPRS1 (100545255).
5-Aminolevulinate <=> Porphobilinogen. 2 5-Aminolevulinate <=> Porphobilinogen + 2 H2O (R00036, EC 4.2.1.24). Catalysed by porphobilinogen synthase: ALAD (100549846).
Porphobilinogen <=> Hydroxymethylbilane. 4 Porphobilinogen + H2O <=> Hydroxymethylbilane + 4 Ammonia (R00084, EC 2.5.1.61). Catalysed by hydroxymethylbilane synthase: HMBS (100541937).
Hydroxymethylbilane <=> Uroporphyrinogen III. Hydroxymethylbilane <=> Uroporphyrinogen III + H2O (R03165, EC 4.2.1.75). Catalysed by uroporphyrinogen-III synthase: UROS (100545064).
Isocitrate <=> 2-Oxoglutarate. Isocitrate + NAD+ <=> 2-Oxoglutarate + CO2 + NADH + H+ (R00709, EC 1.1.1.41). Catalysed by isocitrate dehydrogenase (NAD+): IDH3B (100538992), IDH3A (100549122).
3-Phospho-D-glycerate <=> 3-Phosphonooxypyruvate. 3-Phospho-D-glycerate + NAD+ <=> 3-Phosphonooxypyruvate + NADH + H+ (R01513, EC 1.1.1.95). Catalysed by D-3-phosphoglycerate dehydrogenase / 2-oxoglutarate reductase: PHGDH (100540490).
D-Ribose 5-phosphate <=> 5-Phospho-alpha-D-ribose 1-diphosphate. ATP + D-Ribose 5-phosphate <=> AMP + 5-Phospho-alpha-D-ribose 1-diphosphate (R01049, EC 2.7.6.1). Catalysed by ribose-phosphate pyrophosphokinase: PRPS1 (100542009), PRPS2 (100542827).
L-Pipecolate <=> (S)-2,3,4,5-Tetrahydropyridine-2-carboxylate. L-Pipecolate + Oxygen <=> (S)-2,3,4,5-Tetrahydropyridine-2-carboxylate + Hydrogen peroxide (R02204, EC 1.5.3.7). Catalysed by sarcosine oxidase / L-pipecolate oxidase: PIPOX (100540414).
L-2-Aminoadipate 6-semialdehyde <=> L-2-Aminoadipate. L-2-Aminoadipate 6-semialdehyde + NAD+ + H2O <=> L-2-Aminoadipate + NADH + H+ (R03102, EC 1.2.1.31). Catalysed by aldehyde dehydrogenase family 7 member A1: ALDH7A1.
L-2-Aminoadipate 6-semialdehyde <=> L-2-Aminoadipate. L-2-Aminoadipate 6-semialdehyde + NADP+ + H2O <=> L-2-Aminoadipate + NADPH + H+ (R03103, EC 1.2.1.31). Catalysed by aldehyde dehydrogenase family 7 member A1: ALDH7A1.
L-Serine <=> 5,10-Methylenetetrahydromethanopterin. L-Serine + 5,6,7,8-Tetrahydromethanopterin <=> 5,10-Methylenetetrahydromethanopterin + Glycine + H2O (R09099, EC 2.1.2.1). Catalysed by glycine hydroxymethyltransferase: SHMT1, SHMT2.
2-Phospho-D-glycerate <=> 3-Phospho-D-glycerate (R01518, EC 5.4.2.11). Catalysed by 2,3-bisphosphoglycerate-dependent phosphoglycerate mutase: PGAM1 (100549320); bisphosphoglycerate/phosphoglycerate mutase: BPGM (100546129).
alpha-D-Glucose 6-phosphate <=> beta-D-Fructose 6-phosphate (R02740, EC 5.3.1.9). Catalysed by glucose-6-phosphate isomerase: GPI.
Homogentisate <=> 4-Maleylacetoacetate. Homogentisate + Oxygen <=> 4-Maleylacetoacetate (R02519, EC 1.13.11.5). Catalysed by homogentisate 1,2-dioxygenase: HGD (100542509).
4-Maleylacetoacetate <=> 4-Fumarylacetoacetate (R03181, EC 5.2.1.2). Catalysed by maleylacetoacetate isomerase: GSTZ1 (100547417).
3-Fumarylpyruvate <=> Fumarate + Pyruvate. 3-Fumarylpyruvate + H2O <=> Fumarate + Pyruvate (R01085, EC 3.7.1.5). Catalysed by acylpyruvate hydrolase: FAHD1 (100548869).
Gentisate aldehyde <=> 2,5-Dihydroxybenzoate. 2,5-Dihydroxybenzoate + Hydrogen peroxide <=> Gentisate aldehyde + Oxygen + H2O (R02657, EC 1.2.3.1). Catalysed by aldehyde oxidase: AOX1 (100548803), LOC100549268 (100549268).
S-(Hydroxymethyl)glutathione <=> S-Formylglutathione. S-(Hydroxymethyl)glutathione + NAD+ <=> S-Formylglutathione + NADH + H+ (R06983, EC 1.1.1.284). Catalysed by S-(hydroxymethyl)glutathione dehydrogenase / alcohol dehydrogenase: 100544708.
S-Formylglutathione <=> Formate. S-Formylglutathione + H2O <=> Formate + Glutathione (R00527, EC 3.1.2.12). Catalysed by S-formylglutathione hydrolase: ESD (100545718).
5-Methyltetrahydrofolate <=> 5,10-Methylenetetrahydrofolate. 5-Methyltetrahydrofolate + NADP+ <=> 5,10-Methylenetetrahydrofolate + NADPH + H+ (R01224, EC 1.5.1.53). Catalysed by methylenetetrahydrofolate reductase (NADPH): MTHFR (100543073).
D-Gluconic acid <=> 6-Phospho-D-gluconate. ATP + D-Gluconic acid <=> ADP + 6-Phospho-D-gluconate (R01737, EC 2.7.1.12). Catalysed by gluconokinase: IDNK (104915103).
Xanthine <=> Urate. Xanthine + NAD+ + H2O <=> Urate + NADH + H+ (R02103, EC 1.17.1.4). Catalysed by xanthine dehydrogenase/oxidase: XDH (100544067).
Urate <=> 5-Hydroxyisourate. Urate + Oxygen + H2O <=> 5-Hydroxyisourate + Hydrogen peroxide (R02106, EC 1.7.3.3). Catalysed by urate oxidase: 100551010.
5-Hydroxyisourate <=> 5-Hydroxy-2-oxo-4-ureido-2,5-dihydro-1H-imidazole-5-carboxylate. 5-Hydroxyisourate + H2O <=> 5-Hydroxy-2-oxo-4-ureido-2,5-dihydro-1H-imidazole-5-carboxylate (R06601, EC 3.5.2.17). Catalysed by 5-hydroxyisourate hydrolase: 100546870.
Ammonia <=> L-Glutamine. ATP + L-Glutamate + Ammonia <=> ADP + Orthophosphate + L-Glutamine (R00253, EC 6.3.1.2). Catalysed by glutamine synthetase: 100539008, GLUL (100545435).
1,3,7-Trimethyluric acid <=> 3,6,8-Trimethylallantoin. 1,3,7-Trimethyluric acid + Oxygen + 2 H2O <=> 3,6,8-Trimethylallantoin + CO2 + Hydrogen peroxide (R07981, EC 1.7.3.3). Catalysed by urate oxidase: 100551010.
3'-Phosphoadenylyl sulfate <=> Adenylyl sulfate. 3'-Phosphoadenylyl sulfate + H2O <=> Adenylyl sulfate + Orthophosphate (R00508, EC 3.1.3.7). Catalysed by 3'(2'), 5'-bisphosphate nucleotidase: BPNT1 (104909568); Golgi-resident PAP phosphatase: BPNT2 (100551300).
Sulfite <=> Sulfate. Sulfite + Oxygen + H2O <=> Sulfate + Hydrogen peroxide (R00533, EC 1.8.3.1). Catalysed by sulfite oxidase: SUOX (104916480).
Hydrogen sulfide <=> S-Sulfanylglutathione. Hydrogen sulfide + Glutathione + Quinone <=> S-Sulfanylglutathione + Hydroquinone (R11929, EC 1.8.5.8). Catalysed by eukaryotic sulfide quinone oxidoreductase: SQOR (100551322).
Methanethiol <=> Hydrogen sulfide. Methanethiol + Oxygen + H2O <=> Hydrogen sulfide + Formaldehyde + Hydrogen peroxide (R01851, EC 1.8.3.4). Catalysed by methanethiol oxidase: 100543274, 100543433, SELENBP1 (100543741), 104914447, 104914449.
Thiosulfate <=> Sulfite. Thiosulfate + Cyanide ion <=> Sulfite + Thiocyanate (R01931, EC 2.8.1.1). Catalysed by thiosulfate/3-mercaptopyruvate sulfurtransferase: TST (100538457), MPST (100546628).
Carbamoyl phosphate <=> Ammonia + CO2. 2 ATP + Ammonia + CO2 + H2O <=> 2 ADP + Orthophosphate + Carbamoyl phosphate (R00149, EC 6.3.4.16). Catalysed by carbamoyl-phosphate synthase (ammonia): CPS1 (100539661).
D-Glucose 1-phosphate <=> UDP-glucose. UTP + D-Glucose 1-phosphate <=> Diphosphate + UDP-glucose (R00289, EC 2.7.7.9). Catalysed by UTP--glucose-1-phosphate uridylyltransferase: UGP2 (100539801).
UDP-glucose <=> UDP-glucuronate. UDP-glucose + H2O + 2 NAD+ <=> UDP-glucuronate + 2 NADH + 2 H+ (R00286, EC 1.1.1.22). Catalysed by UDPglucose 6-dehydrogenase: UGDH (100549207).
O-Phospho-L-serine <=> L-Serine. O-Phospho-L-serine + H2O <=> L-Serine + Orthophosphate (R00582, EC 3.1.3.3). Catalysed by phosphoserine phosphatase: PSPH (100546058).
Ethanol <=> Acetaldehyde. Ethanol + NADP+ <=> Acetaldehyde + NADPH + H+ (R00746, EC 1.1.1.2). Catalysed by alcohol dehydrogenase (NADP+): AKR1A1 (100547531).
Ethanol <=> Acetaldehyde. Ethanol + NAD+ <=> Acetaldehyde + NADH + H+ (R00754, EC 1.1.1.1). Catalysed by S-(hydroxymethyl)glutathione dehydrogenase / alcohol dehydrogenase: 100544708.
D-Fructose <=> D-Fructose 1-phosphate. ATP + D-Fructose <=> ADP + D-Fructose 1-phosphate (R00866, EC 2.7.1.3). Catalysed by ketohexokinase: KHK (104915942).
D-Fructose 1-phosphate <=> Glycerone phosphate. D-Fructose 1-phosphate <=> Glycerone phosphate + D-Glyceraldehyde (R02568, EC 4.1.2.13). Catalysed by fructose-bisphosphate aldolase, class I: ALDOB, ALDOC.
alpha-D-Glucose <=> beta-D-Glucose (R01602, EC 5.1.3.3). Catalysed by aldose 1-epimerase: GALM (100539392).
D-Glucono-1,5-lactone <=> D-Gluconic acid. D-Glucono-1,5-lactone + H2O <=> D-Gluconic acid (R01519, EC 3.1.1.17). Catalysed by gluconolactonase: LOC100549042 (100549042), RGN (100549196).
beta-D-Glucose <=> beta-D-Glucose 6-phosphate. ATP + beta-D-Glucose <=> ADP + beta-D-Glucose 6-phosphate (R01600, EC 2.7.1.1, 2.7.1.2). Catalysed by hexokinase: HK3 (100539159), LOC100541867 (100541867), HK1 (100542794), HK2 (100546537); glucokinase: GCK (100546168).
beta-D-Glucose <=> beta-D-Glucose 6-phosphate. beta-D-Glucose + ADP <=> beta-D-Glucose 6-phosphate + AMP (R09086, EC 2.7.1.147). Catalysed by ADP-dependent glucokinase: ADPGK (100544507).
alpha-D-Glucose <=> alpha-D-Glucose 6-phosphate. ATP + alpha-D-Glucose <=> ADP + alpha-D-Glucose 6-phosphate (R01786, EC 2.7.1.1, 2.7.1.2). Catalysed by hexokinase: HK3, LOC100541867, HK1, HK2; glucokinase: GCK.
alpha-D-Glucose <=> alpha-D-Glucose 6-phosphate. alpha-D-Glucose + ADP <=> alpha-D-Glucose 6-phosphate + AMP (R09085, EC 2.7.1.147). Catalysed by ADP-dependent glucokinase: ADPGK.
D-Glucose 1-phosphate <=> alpha-D-Glucose 6-phosphate (R00959, EC 5.4.2.2). Catalysed by phosphoglucomutase: PGM1 (100550963); phosphoglucomutase / phosphopentomutase: PGM2 (100538783).
Butanoyl-CoA <=> Crotonoyl-CoA. Butanoyl-CoA + FAD <=> FADH2 + Crotonoyl-CoA (R01175, EC 1.3.8.1). Catalysed by butyryl-CoA dehydrogenase: ACADS (100541626).
Benzoyl phosphate <=> Benzoate. Benzoyl phosphate + H2O <=> Benzoate + Orthophosphate (R01421, EC 3.6.1.7). Catalysed by acylphosphatase: ACYP1 (100539505), ACYP2 (100544538).
Pyridoxal <=> 4-Pyridoxate. Pyridoxal + Oxygen + H2O <=> 4-Pyridoxate + Hydrogen peroxide (R01709, EC 1.2.3.1). Catalysed by aldehyde oxidase: AOX1, LOC100549268.
Pyridoxamine <=> Pyridoxal. Pyridoxamine + H2O + Oxygen <=> Pyridoxal + Ammonia + Hydrogen peroxide (R01710, EC 1.4.3.5). Catalysed by pyridoxamine 5'-phosphate oxidase: PNPO (100549954).
Pyridoxine <=> Pyridoxal. Pyridoxine + Oxygen <=> Pyridoxal + Hydrogen peroxide (R01711, EC 1.4.3.5). Catalysed by pyridoxamine 5'-phosphate oxidase: PNPO.
L-Threonine <=> Glycine. L-Threonine <=> Glycine + Acetaldehyde (R00751, EC 4.1.2.48). Catalysed by threonine aldolase: 100547437.
(S)-Lactate <=> Pyruvate. (S)-Lactate + NAD+ <=> Pyruvate + NADH + H+ (R00703, EC 1.1.1.27). Catalysed by L-lactate dehydrogenase: LDHB (100547460), LDHA (100550282).
epsilon-Caprolactone <=> 6-Hydroxyhexanoic acid. epsilon-Caprolactone + H2O <=> 6-Hydroxyhexanoic acid (R03751, EC 3.1.1.17). Catalysed by gluconolactonase: LOC100549042, RGN.
6-Hydroxyhexanoic acid <=> Adipate semialdehyde. 6-Hydroxyhexanoic acid + NADP+ <=> Adipate semialdehyde + NADPH + H+ (R05231, EC 1.1.1.2). Catalysed by alcohol dehydrogenase (NADP+): AKR1A1.
3-Hydroxy-3-(4-methylpent-3-en-1-yl)glutaryl-CoA <=> 7-Methyl-3-oxo-6-octenoyl-CoA. 3-Hydroxy-3-(4-methylpent-3-en-1-yl)glutaryl-CoA <=> 7-Methyl-3-oxo-6-octenoyl-CoA + Acetate (R08090, EC 4.1.3.4). Catalysed by hydroxymethylglutaryl-CoA lyase: HMGCL (100539267), HMGCLL1 (100542783).
3-Hydroxy-5-methylhex-4-enoyl-CoA <=> 5-Methyl-3-oxo-4-hexenoyl-CoA. 3-Hydroxy-5-methylhex-4-enoyl-CoA + NAD+ <=> 5-Methyl-3-oxo-4-hexenoyl-CoA + NADH + H+ (R08094, EC 1.1.1.35). Catalysed by 3-hydroxyacyl-CoA dehydrogenase: HADH.
O-Phospho-L-serine <=> 3-Phosphonooxypyruvate. O-Phospho-L-serine + 2-Oxoglutarate <=> 3-Phosphonooxypyruvate + L-Glutamate (R04173, EC 2.6.1.52). Catalysed by phosphoserine aminotransferase: PSAT1 (100544529).
Protoanemonin <=> cis-Acetylacrylate. Protoanemonin + H2O <=> cis-Acetylacrylate (R05510, EC 3.1.1.45). Catalysed by carboxymethylenebutenolidase: 100538725, 100539497.
cis-4-Carboxymethylenebut-2-en-4-olide <=> 2-Maleylacetate. cis-4-Carboxymethylenebut-2-en-4-olide + H2O <=> 2-Maleylacetate (R03893, EC 3.1.1.45). Catalysed by carboxymethylenebutenolidase: 100538725, 100539497.
Chloroacetaldehyde <=> Chloroacetic acid. Chloroacetaldehyde + NAD+ + H2O <=> Chloroacetic acid + NADH + H+ (R05286, EC 1.2.1.3). Catalysed by aldehyde dehydrogenase (NAD+): ALDH3A2, ALDH2.
trans-3-Chloro-2-propene-1-ol <=> trans-3-Chloroallyl aldehyde. trans-3-Chloro-2-propene-1-ol + NAD+ <=> trans-3-Chloroallyl aldehyde + NADH + H+ (R05233, EC 1.1.1.1). Catalysed by S-(hydroxymethyl)glutathione dehydrogenase / alcohol dehydrogenase: 100544708.
trans-3-Chloroallyl aldehyde <=> trans-3-Chloroacrylic acid. trans-3-Chloroallyl aldehyde + H2O <=> trans-3-Chloroacrylic acid + 2 H+ (R05237, EC 1.2.1.3). Catalysed by aldehyde dehydrogenase (NAD+): ALDH3A2, ALDH2.
cis-3-Chloro-2-propene-1-ol <=> cis-3-Chloroallyl aldehyde. cis-3-Chloro-2-propene-1-ol + NAD+ <=> cis-3-Chloroallyl aldehyde + NADH + H+ (R05234, EC 1.1.1.1). Catalysed by S-(hydroxymethyl)glutathione dehydrogenase / alcohol dehydrogenase: 100544708.
cis-3-Chloroallyl aldehyde <=> cis-3-Chloroacrylic acid. cis-3-Chloroallyl aldehyde + H2O <=> cis-3-Chloroacrylic acid + 2 H+ (R05238, EC 1.2.1.3). Catalysed by aldehyde dehydrogenase (NAD+): ALDH3A2, ALDH2.
Phenylacetaldehyde <=> Phenylacetic acid. Phenylacetaldehyde + NAD+ + H2O <=> Phenylacetic acid + NADH + H+ (R02536, EC 1.2.1.5). Catalysed by aldehyde dehydrogenase (NAD(P)+): 100548799, 100548954, 100549110.
Phenylacetaldehyde <=> Phenylacetic acid. Phenylacetaldehyde + NADP+ + H2O <=> Phenylacetic acid + NADPH + H+ (R02537, EC 1.2.1.5). Catalysed by aldehyde dehydrogenase (NAD(P)+): 100548799, 100548954, 100549110.
cis-2-Chloro-4-carboxymethylenebut-2-en-1,4-olide <=> 2-Chloromaleylacetate. cis-2-Chloro-4-carboxymethylenebut-2-en-1,4-olide + H2O <=> 2-Chloromaleylacetate (R05511, EC 3.1.1.45). Catalysed by carboxymethylenebutenolidase: 100538725, 100539497.
trans-4-Carboxymethylenebut-2-en-4-olide <=> 2-Maleylacetate. trans-4-Carboxymethylenebut-2-en-4-olide + H2O <=> 2-Maleylacetate (R06838, EC 3.1.1.45). Catalysed by carboxymethylenebutenolidase: 100538725, 100539497.
2,5-Dichloro-carboxymethylenebut-2-en-4-olide <=> 2,5-Dichloro-4-oxohex-2-enedioate. 2,5-Dichloro-carboxymethylenebut-2-en-4-olide + H2O <=> 2,5-Dichloro-4-oxohex-2-enedioate (R06835, EC 3.1.1.45). Catalysed by carboxymethylenebutenolidase: 100538725, 100539497.
1-Hydroxymethylnaphthalene <=> 1-Naphthaldehyde. 1-Hydroxymethylnaphthalene + NAD+ <=> 1-Naphthaldehyde + NADH + H+ (R06917, EC 1.1.1.1). Catalysed by S-(hydroxymethyl)glutathione dehydrogenase / alcohol dehydrogenase: 100544708.
(2-Naphthyl)methanol <=> 2-Naphthaldehyde. (2-Naphthyl)methanol + NAD+ <=> 2-Naphthaldehyde + NADH + H+ (R06927, EC 1.1.1.1). Catalysed by S-(hydroxymethyl)glutathione dehydrogenase / alcohol dehydrogenase: 100544708.
2,4-Diamino-6-nitrotoluene <=> 4-Acetamido-2-amino-6-nitrotoluene. 2,4-Diamino-6-nitrotoluene + Acetyl-CoA <=> 4-Acetamido-2-amino-6-nitrotoluene + CoA (R08036, EC 2.3.1.5). Catalysed by arylamine N-acetyltransferase: 100548608, 100548761, 100549991.
Citronellyl-CoA <=> Geranoyl-CoA. Citronellyl-CoA + Acceptor <=> Geranoyl-CoA + Reduced acceptor (R08089, EC 1.3.99.-). Catalysed by citronellyl-CoA dehydrogenase: 100540124.
5-Fluoromuconolactone <=> 2-Maleylacetate. 5-Fluoromuconolactone + H2O <=> 2-Maleylacetate + Hydrofluoric acid (R08120, EC 3.1.1.45). Catalysed by carboxymethylenebutenolidase: 100538725, 100539497.
4-Fluoromuconolactone <=> 2-Maleylacetate. 4-Fluoromuconolactone + H2O <=> 2-Maleylacetate + Hydrofluoric acid (R08121, EC 3.1.1.45). Catalysed by carboxymethylenebutenolidase: 100538725, 100539497.
2,3,5-Trichlorodienelactone <=> 2,3,5-Trichloromaleylacetate. 2,3,5-Trichlorodienelactone + H2O <=> 2,3,5-Trichloromaleylacetate (R09136, EC 3.1.1.45). Catalysed by carboxymethylenebutenolidase: 100538725, 100539497.
3-Chloro-2-methyldienelactone <=> 3-Chloro-2-methylmaleylacetate. 3-Chloro-2-methyldienelactone + H2O <=> 3-Chloro-2-methylmaleylacetate (R09220, EC 3.1.1.45). Catalysed by carboxymethylenebutenolidase: 100538725, 100539497.
2-Chloro-5-methyl-cis-dienelactone <=> 2-Chloro-5-methylmaleylacetate. 2-Chloro-5-methyl-cis-dienelactone + H2O <=> 2-Chloro-5-methylmaleylacetate (R09222, EC 3.1.1.45). Catalysed by carboxymethylenebutenolidase: 100538725, 100539497.

## Other genes on the map
AMACR (100541384): alpha-methylacyl-CoA racemase [K01796; EC 5.1.99.4]
PDHX (100544023): dihydrolipoamide dehydrogenase-binding protein of pyruvate dehydrogenase complex [K13997]

## Modules complete in this genome
Pentose phosphate pathway (Pentose phosphate cycle) (M00004)
Pentose phosphate pathway, oxidative phase, glucose-6P => ribulose-5P (M00006)
Pentose phosphate pathway, non-oxidative phase, fructose-6P => ribose-5P (M00007)
